One subsystem of Latilactobacillus_curvatus_ELA214059__testmultiplegenomes.RAST.fbamodel (TheMEMOLab/SalmonMicrobialGenomeAtlas_SMGA), a genome-scale metabolic model of Latilactobacillus curvatus: 49 reactions and 28 genes.
The model file names no subsystems; reactions are grouped by the subsystem or pathway that their identifiers have in BiGG, VMH, KEGG or MetaCyc, so a group may be only a fragment of its pathway.

- ATP + CMP + H+ <=> ADP + CDP in the cytosol_0. ATP:CMP phosphotransferase (EC 2.7.4.14, 2.7.4.25), encoded by Latilactobacillus_curvatus_ELA214059__testmultiplegenomes.RAST.CDS.379.
- CDP + trdrd => H2O + dCDP + trdox in the cytosol_0. 2'-Deoxycytidine diphosphate:oxidized-thioredoxin 2'-oxidoreductase (EC 1.17.4.1), encoded by Latilactobacillus_curvatus_ELA214059__testmultiplegenomes.RAST.CDS.1005 and Latilactobacillus_curvatus_ELA214059__testmultiplegenomes.RAST.CDS.302 and Latilactobacillus_curvatus_ELA214059__testmultiplegenomes.RAST.CDS.303.
- ATP + H+ + dCMP <=> ADP + dCDP in the cytosol_0. ATP dCMP phosphotransferase (EC 2.7.4.14, 2.7.4.25), encoded by Latilactobacillus_curvatus_ELA214059__testmultiplegenomes.RAST.CDS.379.
- dCTP + Cytidine <=> CMP + H+ + dCDP in the cytosol_0. dCTP:cytidine 5'-phosphotransferase (EC 2.7.1.48), encoded by Latilactobacillus_curvatus_ELA214059__testmultiplegenomes.RAST.CDS.476.
- Uridine + dCTP <=> H+ + UMP + dCDP in the cytosol_0. dCTP:uridine 5'-phosphotransferase (EC 2.7.1.48), encoded by Latilactobacillus_curvatus_ELA214059__testmultiplegenomes.RAST.CDS.476.
- dATP + Uridine <=> H+ + UMP + dADP in the cytosol_0. dATP:uridine 5'-phosphotransferase (EC 2.7.1.48), encoded by Latilactobacillus_curvatus_ELA214059__testmultiplegenomes.RAST.CDS.476.
- dGTP + Uridine <=> H+ + UMP + dGDP in the cytosol_0. dGTP:uridine 5'-phosphotransferase (EC 2.7.1.48), encoded by Latilactobacillus_curvatus_ELA214059__testmultiplegenomes.RAST.CDS.476.
- ATP + H+ + UMP <=> ADP + UDP in the cytosol_0. ATP UMP phosphotransferase (EC 2.7.4.14, 2.7.4.22, 2.7.4.4), encoded by Latilactobacillus_curvatus_ELA214059__testmultiplegenomes.RAST.CDS.1140.
- Uridine + dUTP <=> H+ + UMP + dUDP in the cytosol_0. dUTP:uridine 5'-phosphotransferase (EC 2.7.1.48), encoded by Latilactobacillus_curvatus_ELA214059__testmultiplegenomes.RAST.CDS.476.
- ITP + Uridine <=> H+ + IDP + UMP in the cytosol_0. ITP:uridine 5'-phosphotransferase (EC 2.7.1.48), encoded by Latilactobacillus_curvatus_ELA214059__testmultiplegenomes.RAST.CDS.476.
- ITP + Cytidine <=> CMP + H+ + IDP in the cytosol_0. ITP:cytidine 5'-phosphotransferase (EC 2.7.1.48), encoded by Latilactobacillus_curvatus_ELA214059__testmultiplegenomes.RAST.CDS.476.
- dUTP + Cytidine <=> CMP + H+ + dUDP in the cytosol_0. dUTP:cytidine 5'-phosphotransferase (EC 2.7.1.48), encoded by Latilactobacillus_curvatus_ELA214059__testmultiplegenomes.RAST.CDS.476.
- ATP + H+ + dUMP <=> ADP + dUDP in the cytosol_0. ATP dUMP phosphotransferase (EC 2.7.4.4, 2.7.4.9), encoded by Latilactobacillus_curvatus_ELA214059__testmultiplegenomes.RAST.CDS.209.
- dGTP + Cytidine <=> CMP + H+ + dGDP in the cytosol_0. dGTP:cytidine 5'-phosphotransferase (EC 2.7.1.48), encoded by Latilactobacillus_curvatus_ELA214059__testmultiplegenomes.RAST.CDS.476.
- dATP + Cytidine <=> CMP + H+ + dADP in the cytosol_0. dATP:cytidine 5'-phosphotransferase (EC 2.7.1.48), encoded by Latilactobacillus_curvatus_ELA214059__testmultiplegenomes.RAST.CDS.476.
- NADPH + H+ + trdox <=> NADP + trdrd in the cytosol_0. NADPH oxidized thioredoxin oxidoreductase (EC 1.6.4.5, 1.8.1.9), encoded by Latilactobacillus_curvatus_ELA214059__testmultiplegenomes.RAST.CDS.1563 or Latilactobacillus_curvatus_ELA214059__testmultiplegenomes.RAST.CDS.1417.
- CTP + trdrd => H2O + dCTP + trdox in the cytosol_0. 2 Deoxyuridine 5 triphosphate oxydized thioredoxin 2 oxidoreductase (EC 1.17.4.2), encoded by Latilactobacillus_curvatus_ELA214059__testmultiplegenomes.RAST.CDS.638.
- UTP + trdrd => H2O + dUTP + trdox in the cytosol_0. 2 Deoxyuridine 5 triphosphate oxydized thioredoxin 2 oxidoreductase (EC 1.17.4.2), encoded by Latilactobacillus_curvatus_ELA214059__testmultiplegenomes.RAST.CDS.638.
- H2O + dUTP => PPi + 2 H+ + dUMP in the cytosol_0. dUTP nucleotidohydrolase (EC 3.6.1.19, 3.6.1.23), encoded by Latilactobacillus_curvatus_ELA214059__testmultiplegenomes.RAST.CDS.78.
- 5-10-Methylenetetrahydrofolate + dUMP => dTMP + Dihydrofolate in the cytosol_0. 5,10-Methylenetetrahydrofolate:dUMP C-methyltransferase (EC 2.1.1.45), encoded by Latilactobacillus_curvatus_ELA214059__testmultiplegenomes.RAST.CDS.364.
- ATP + H+ + dTMP <=> ADP + dTDP in the cytosol_0. ATP:dTMP phosphotransferase (EC 2.7.4.12, 2.7.4.13, 2.7.4.9), encoded by Latilactobacillus_curvatus_ELA214059__testmultiplegenomes.RAST.CDS.209.
- ATP + dTDP => ADP + TTP in the cytosol_0. ATP dTDP phosphotransferase (EC 2.7.4.6), encoded by unknown gene.
- Uridine + TTP => H+ + UMP + dTDP in the cytosol_0. dTTP:uridine 5'-phosphotransferase (EC 2.7.1.48), encoded by Latilactobacillus_curvatus_ELA214059__testmultiplegenomes.RAST.CDS.476.
- TTP + Cytidine => CMP + H+ + dTDP in the cytosol_0. dTTP:cytidine 5'-phosphotransferase (EC 2.7.1.48), encoded by Latilactobacillus_curvatus_ELA214059__testmultiplegenomes.RAST.CDS.476.
- UDP + trdrd => H2O + dUDP + trdox in the cytosol_0. 2 Deoxyuridine 5 diphosphate oxidized thioredoxin 2 oxidoreductase (EC 1.17.4.1), encoded by Latilactobacillus_curvatus_ELA214059__testmultiplegenomes.RAST.CDS.1005 and Latilactobacillus_curvatus_ELA214059__testmultiplegenomes.RAST.CDS.303 and Latilactobacillus_curvatus_ELA214059__testmultiplegenomes.RAST.CDS.302.
- H2O + dCMP => Phosphate + Deoxycytidine in the cytosol_0. 2'-Deoxycytidine 5'-monophosphate phosphohydrolase (EC 3.1.3.-, 3.1.3.5), encoded by Latilactobacillus_curvatus_ELA214059__testmultiplegenomes.RAST.CDS.1565.
- H2O + H+ + dCMP => NH3 + dUMP in the cytosol_0. dCMP aminohydrolase (EC 3.5.4.12), encoded by Latilactobacillus_curvatus_ELA214059__testmultiplegenomes.RAST.CDS.919.
- H2O + S-Dihydroorotate <=> H+ + N-Carbamoyl-L-aspartate in the cytosol_0. (S)-Dihydroorotate amidohydrolase (EC 3.5.2.3), encoded by Latilactobacillus_curvatus_ELA214059__testmultiplegenomes.RAST.CDS.315.
- GTP + Cytidine => GDP + CMP + H+ in the cytosol_0. GTP:cytidine 5'-phosphotransferase (EC 2.7.1.-, 2.7.1.48), encoded by Latilactobacillus_curvatus_ELA214059__testmultiplegenomes.RAST.CDS.476.
- ATP + Deoxyuridine => ADP + H+ + dUMP in the cytosol_0. ATP:deoxyuridine 5'-phosphotransferase (EC 2.7.1.21), encoded by Latilactobacillus_curvatus_ELA214059__testmultiplegenomes.RAST.CDS.703.
- H2O + Uridine <=> Uracil + D-Ribose in the cytosol_0. Uridine ribohydrolase (EC 3.2.2.3, 3.2.2.8), encoded by Latilactobacillus_curvatus_ELA214059__testmultiplegenomes.RAST.CDS.140.
- Uracil + PRPP => PPi + H+ + UMP in the cytosol_0. UMP diphosphate phospho alpha D ribosyltransferase (EC 2.4.2.9), encoded by Latilactobacillus_curvatus_ELA214059__testmultiplegenomes.RAST.CDS.698 and Latilactobacillus_curvatus_ELA214059__testmultiplegenomes.RAST.CDS.312.
- H2O + Cytidine <=> D-Ribose + Cytosine in the cytosol_0. Cytidine ribohydrolase (EC 3.2.2.3, 3.2.2.8), encoded by Latilactobacillus_curvatus_ELA214059__testmultiplegenomes.RAST.CDS.140.
- H2O + H+ + Cytosine => NH3 + Uracil in the cytosol_0. Cytosine aminohydrolase (EC 3.5.4.1), encoded by Latilactobacillus_curvatus_ELA214059__testmultiplegenomes.RAST.CDS.1538.
- H2O + H+ + 5-Methylcytosine => NH3 + Thymine in the cytosol_0. 5-Methylcytosine aminohydrolase (EC 3.5.4.1), encoded by Latilactobacillus_curvatus_ELA214059__testmultiplegenomes.RAST.CDS.1538.
- H2O + 2 ATP + L-Glutamine + H2CO3 => 2 ADP + Phosphate + L-Glutamate + 2 H+ + Carbamoylphosphate in the cytosol_0. hydrogen carbonate L glutamine amido ligase ADP forming carbamate phosphorylating (EC 6.3.5.5), encoded by Latilactobacillus_curvatus_ELA214059__testmultiplegenomes.RAST.CDS.317 and Latilactobacillus_curvatus_ELA214059__testmultiplegenomes.RAST.CDS.316.
- L-Aspartate + Carbamoylphosphate => Phosphate + H+ + N-Carbamoyl-L-aspartate in the cytosol_0. Carbamoyl-phosphate:L-aspartate carbamoyltransferase (EC 2.1.3.2), encoded by Latilactobacillus_curvatus_ELA214059__testmultiplegenomes.RAST.CDS.314.
- ATP + Cytidine => ADP + CMP + H+ in the cytosol_0. ATP:cytidine 5'-phosphotransferase (EC 2.7.1.-, 2.7.1.213, 2.7.1.48), encoded by Latilactobacillus_curvatus_ELA214059__testmultiplegenomes.RAST.CDS.476.
- NAD + S-Dihydroorotate <=> NADH + H+ + Orotate in the cytosol_0. S dihydroorotate NAD plus oxidoreductase (EC 1.3.1.14, 1.3.3.2), encoded by Latilactobacillus_curvatus_ELA214059__testmultiplegenomes.RAST.CDS.318 or Latilactobacillus_curvatus_ELA214059__testmultiplegenomes.RAST.CDS.319.
- PRPP + Orotate => PPi + H+ + Orotidylic acid in the cytosol_0. Orotidine 5 phosphate diphosphate phospho alpha D ribosyl transferase (EC 2.4.2.10), encoded by Latilactobacillus_curvatus_ELA214059__testmultiplegenomes.RAST.CDS.321.
- H+ + Orotidylic acid => CO2 + UMP in the cytosol_0. orotidine 5 phosphate carboxy lyase UMP forming (EC 4.1.1.23), encoded by Latilactobacillus_curvatus_ELA214059__testmultiplegenomes.RAST.CDS.320.
- ATP + Thymidine => ADP + H+ + dTMP in the cytosol_0. ATP:thymidine 5'-phosphotransferase (EC 2.7.1.21), encoded by Latilactobacillus_curvatus_ELA214059__testmultiplegenomes.RAST.CDS.703.
- GTP + Uridine => GDP + H+ + UMP in the cytosol_0. GTP:uridine 5'-phosphotransferase (EC 2.7.1.48), encoded by Latilactobacillus_curvatus_ELA214059__testmultiplegenomes.RAST.CDS.476.
- ATP + Uridine => ADP + H+ + UMP in the cytosol_0. ATP:uridine 5'-phosphotransferase (EC 2.7.1.48), encoded by Latilactobacillus_curvatus_ELA214059__testmultiplegenomes.RAST.CDS.476.
- UDP + ATP => UTP + ADP in the cytosol_0. ATP UDP phosphotransferase (EC 2.7.4.6), encoded by unknown gene.
- UTP + Uridine => UDP + H+ + UMP in the cytosol_0. UTP:uridine 5'-phosphotransferase (EC 2.7.1.48), encoded by Latilactobacillus_curvatus_ELA214059__testmultiplegenomes.RAST.CDS.476.
- H2O + ATP + L-Glutamine + UTP => ADP + Phosphate + L-Glutamate + CTP + 2 H+ in the cytosol_0. UTP L glutamine amido ligase ADP forming (EC 6.3.4.2), encoded by Latilactobacillus_curvatus_ELA214059__testmultiplegenomes.RAST.CDS.263.
- ATP + NH3 + UTP => ADP + Phosphate + CTP + 2 H+ in the cytosol_0. UTP:ammonia ligase(ADP-forming) (EC 6.3.4.2), encoded by Latilactobacillus_curvatus_ELA214059__testmultiplegenomes.RAST.CDS.263.
- UTP + Cytidine => UDP + CMP + H+ in the cytosol_0. UTP:cytidine 5'-phosphotransferase (EC 2.7.1.48), encoded by Latilactobacillus_curvatus_ELA214059__testmultiplegenomes.RAST.CDS.476.

Subsystem: Pyrimidine metabolism